Phenylpropanoid biosynthesis in Treponema succinifaciens (strain ATCC 33096 / DSM 2489 / 6091)
Subsystem of Path2Models BMID000000141565, a genome-scale metabolic model of Treponema succinifaciens (strain ATCC 33096 / DSM 2489 / 6091). It holds 2 reactions and 1 gene.
The model assigns no subsystems; reactions are grouped by the KEGG pathway of their KEGG reaction, so a group may be only a fragment of its pathway. Arrows are two-way because the pipeline did not curate directions.

1. beta-D-Glucosyl-2-coumarinate glucohydrolase (MNXR942_i), EC 3.2.1.21
   H2O + cis-beta-D-glucosyl-2-hydroxycinnamate <=> cis-2-coumarate + D-glucopyranose  (intracellular)
   Genes: TRESU_RS02055 [Tresu_0402]

2. R04999 (MNXR15869_i)
   H2O + coumarin <=> H(+) + cis-2-coumarate  (intracellular)